One subsystem of Generic genome-scale metabolic model of Homo sapiens (QuantitativeBiology/ai-hackathon-humangem), a genome-scale metabolic model of Homo sapiens: 15 reactions and 10 genes.

1. hydroxide to dehydroascorbic acid conversion
   hydroxide + monodehydroascorbate -> dehydroascorbic acid + H2O  (cytosol)
   Evidence: PMID 11160563

2. ascorbate to dehydroascorbic acid conversion, EC 1.8.5.-
   ascorbate + lipoic acid <-> dehydroascorbic acid + dihydrolipoate  (cytosol)
   Evidence: PMID 11160563
   MetaNetX MNXR143340

3. glutaredoxin (dehydroascorbic acid)
   dehydroascorbic acid + H+ + NADPH -> ascorbate + NADP+  (cytosol)
   Genes: GLRX2 or GLRX
   MetaNetX MNXR191860

4. ascorbate to dehydroascorbic acid conversion
   ascorbate + 2 H+ + 2 O2- -> dehydroascorbic acid + 2 H2O2  (cytosol)
   MetaNetX MNXR138066

5. glutathione:dehydroascorbate oxidoreductase
   dehydroascorbic acid + 2 GSH -> ascorbate + GSSG  (cytosol)
   Rhea 24424; KEGG R01108; MetaNetX MNXR191861

6. L-Dehydroascorbate lactonohydrolase
   dehydroascorbic acid + H2O -> 2,3-diketo-L-gulonate  (cytosol)
   Rhea 70299; KEGG R04785; MetaNetX MNXR97151

7. 2,3-diketo-L-gulonate decarboxylation
   2,3-diketo-L-gulonate + H2O -> CO2 + L-lyxonate  (cytosol)
   KEGG R04784; MetaNetX MNXR97684

8. 2,3-diketo-L-gulonate decarboxylation
   2,3-diketo-L-gulonate + H2O -> CO2 + L-xylonate  (cytosol)
   KEGG R04515; MetaNetX MNXR97685

9. 2,3-diketo-L-gulonate to oxalate conversion
   2,3-diketo-L-gulonate + H2O2 -> 2 H+ + oxalate + threonate  (cytosol)
   MetaNetX MNXR97686

10. 2,3-diketo-L-gulonate hydrolysis
   2,3-diketo-L-gulonate + H2O -> H+ + L-erythrulose + oxalate  (cytosol)
   MetaNetX MNXR97687

11. sterol esterase (lipoyllysine), EC 3.1.1.13
   H2O + lipoyllysine <-> lipoic acid + lysine  (cytosol)
   Genes: LIPA or CEL
   Evidence: PMID 2502979
   MetaNetX MNXR103682

12. D-glucurono-6,3-lactone hydrolysis
   D-glucurono-6,3-lactone + H2O <-> glucuronate + H+  (endoplasmic reticulum)
   MetaNetX MNXR132637

13. L-Gulono-1,4-lactone lactonohydrolase, EC 3.1.1.17
   H2O + L-gulono-1,4-lactone <-> H+ + L-gulonate  (endoplasmic reticulum)
   Genes: RGN
   Rhea 42519, 42516; KEGG R02933; MetaNetX MNXR188133

14. D-glucurono-6,3-lactone reduction
   D-glucurono-6,3-lactone + H+ + NADPH <-> L-gulono-1,4-lactone + NADP+  (cytosol)
   Rhea 18925; KEGG R03183; MetaNetX MNXR188135

15. D-Glucuronolactone:NAD+ oxidoreductase, EC 1.2.1.3
   D-glucurono-6,3-lactone + 2 H2O + NAD+ -> D-glucarate + 3 H+ + NADH  (cytosol)
   Genes: ALDH3A2 or ALDH2 or ALDH1B1 or ALDH9A1 or ALDH7A1
   Rhea 30883; KEGG R02957; MetaNetX MNXR145020

Subsystem: Ascorbate and aldarate metabolism